Gut microbiome atlas model msp_0287: Reactions with no subsystem (part 3 of 3)
Organism: Alistipes ihumii (metagenomic species pangenome msp_0287)
500 reactions.

321. murein D,D-endopeptidase (murein5px4p) (periplasm)
   H2O + two disacharide linked murein units, pentapeptide crosslinked tetrapeptide (A2pm->D-ala) (middle of chain) <-> two linked disacharide pentapeptide and tetrapeptide murein units (uncrosslinked, middle of chain)  (cytosol)

322. 5'-ribonucleotide phosphohydrolase, EC 3.1.3.5
   H2O + 5'-Ribonucleotide -> Phosphate + H+ + Ribonucleoside  (cytosol)

323. FACOAL140(ISO), EC 6.2.1.3
   ATP + CoA + H+ + fa1 -> PPi + AMP + fa1coa  (cytosol)

324. FACOAL150(anteiso), EC 6.2.1.3
   ATP + CoA + H+ + fa4 -> PPi + AMP + fa4coa  (cytosol)

325. FACOAL150(ISO), EC 6.2.1.3
   ATP + CoA + H+ + fa3 -> PPi + AMP + fa3coa  (cytosol)

326. FACOAL160(ISO), EC 6.2.1.3
   ATP + CoA + H+ + fa6 -> PPi + AMP + fa6coa  (cytosol)

327. FACOAL170(anteiso), EC 6.2.1.3
   ATP + CoA + H+ + fa12 -> PPi + AMP + fa12coa  (cytosol)

328. FACOAL170(ISO), EC 6.2.1.3
   ATP + CoA + H+ + fa11 -> PPi + AMP + fa11coa  (cytosol)

329. Chloride:hydrogen-peroxide oxidoreductase, EC 1.11.1.10
   H2O2 + 2 Cl- + 2 RH <-> 2 H2O + 2 RCl  (cytosol)

330. chloride:hydrogen-peroxide oxidoreductase, EC 1.11.1.10
   H2O2 + Cl- + RH <-> 2 H2O + RCl  (cytosol)

331. Aldehyde:NAD+ oxidoreductase, EC 1.2.1.3
   H2O + NAD + RCHO -> NADH + Carboxylic acid + 2 H+  (cytosol)

332. Acyl phosphate phosphohydrolase, EC 3.6.1.7
   H2O + Acyl phosphate -> Phosphate + Carboxylic acid + 2 H+  (cytosol)

333. 3-Acylpyruvate acylhydrolase, EC 3.7.1.5
   H2O + 3-Acylpyruvate -> Pyruvate + Carboxylic acid + H+  (cytosol)

334. Secondary_alcohol:NAD+ oxidoreductase, EC 1.1.1.1
   NADH + H+ + Ketone -> NAD + Secondary alcohol  (cytosol)

335. primary_alcohol:NADP+ oxidoreductase, EC 1.1.1.2, 1.1.1.71
   NADPH + H+ + RCHO -> NADP + 1-Alcohol  (cytosol)

336. Orthophosphoric-monoester phosphohydrolase (alkaline optimum), EC 3.1.3.1, 3.1.3.2
   H2O + Phosphate monoester -> Phosphate + Alcohol + H+  (cytosol)

337. Dethiobiotin:sulfur sulfurtransferase, EC 2.8.1.6
   2 S-Adenosyl-L-methionine + S + Dethiobiotin -> 2 L-Methionine + BIOT + 2 5'-Deoxyadenosine  (cytosol)

338. L-Histidinal:NAD+ oxidoreductase, EC 1.1.1.23
   2 NADH + H+ + L-Histidine -> H2O + 2 NAD + L-Histidinal  (cytosol)

339. Phosphatidylcholine 2-acylhydrolase, EC 3.1.1.4
   H2O + Lecithin -> Carboxylic acid + H+ + 2-Lysolecithin  (cytosol)

340. Phosphatidylcholine 1-acylhydrolase, EC 3.1.1.32
   H2O + Lecithin -> Carboxylic acid + H+ + 3-Lysolecithin  (cytosol)

341. (S)-2-Hydroxy-acid:oxygen 2-oxidoreductase, EC 1.1.3.15
   O2 + (S)-2-Hydroxyacid -> H2O2 + 2-Oxo acid  (cytosol)

342. rxn05778, EC 1.4.1.1, 1.4.1.2, 1.4.1.3, 1.4.1.4, 1.4.1.5, 1.4.1.7, 1.4.1.8, 1.4.1.9, 1.4.1.10, 1.4.1.12, 1.4.1.15, 1.4.1.19, 1.4.1.20
   NADH + NH3 + 2-Oxo acid -> H2O + NAD + alpha-Amino acid  (cytosol)

343. rxn05779, EC 1.4.1.1, 1.4.1.2, 1.4.1.3, 1.4.1.4, 1.4.1.5, 1.4.1.7, 1.4.1.8, 1.4.1.9, 1.4.1.10, 1.4.1.12, 1.4.1.15, 1.4.1.19, 1.4.1.20
   NADPH + NH3 + 2-Oxo acid -> H2O + NADP + alpha-Amino acid  (cytosol)

344. triacylglycerol acylhydrolase, EC 3.1.1.3, 3.1.1.34, 3.1.1.79
   H2O + Triglyceride -> Carboxylic acid + H+ + 1,2-Diacyl-sn-glycerol  (cytosol)

345. 1,2-Diacyl-sn-glycerol acylhydrolase, EC 3.1.1.3
   H2O + 1,2-Diacyl-sn-glycerol -> Carboxylic acid + H+ + 2-Glyceride  (cytosol)

346. acyl-[acyl-carrier-protein]:NAD+ oxidoreductase, EC 1.3.1.9
   NADH + H+ + trans-2,3-Dehydroacyl-[acyl-carrier protein] -> NAD + Acyl-[acyl-carrier protein]  (cytosol)

347. Acyl-[acyl-carrier protein]:NADP+ oxidoreductase (A-specific), EC 1.3.1.10, 1.3.1.39
   NADPH + H+ + trans-2,3-Dehydroacyl-[acyl-carrier protein] -> NADP + Acyl-[acyl-carrier protein]  (cytosol)

348. NADH:ubiquinone oxidoreductase, EC 1.6.5.3
   NADH + H+ + Q -> NAD + QH2  (cytosol)

349. Protein-tyrosine-phosphate phosphohydrolase, EC 3.1.3.48
   H2O + Protein tyrosine phosphate -> Phosphate + H+ + Protein tyrosine  (cytosol)

350. Hydorogen-peroxide:hydrogen-peroxide oxidoreductase, EC 1.11.1.6
   2 O2 + 2 3-Hydroxyanthranilate -> 2 H2O2 + 2 H+ + Cinnavalininate  (cytosol)

351. rxn06285, EC 2.1.1.72
   S-Adenosyl-L-methionine + DNA adenine -> S-Adenosyl-homocysteine + H+ + DNA 6-methylaminopurine  (cytosol)

352. S-Adenosyl-L-methionine:DNA-cytosine N-methyltransferase, EC 2.1.1.113
   S-Adenosyl-L-methionine + DNA cytosine -> S-Adenosyl-homocysteine + H+ + DNA N4-methylcytosine  (cytosol)

353. tRNA-uridine uracilmutase, EC 5.4.99.12
   tRNA uridine -> tRNA pseudouridine  (cytosol)

354. Plasmenylcholine 2-acylhydrolase, EC 3.1.1.4
   H2O + Plasmenylcholine -> H+ + 1-Alkenylglycerophosphocholine + Alkanate  (cytosol)

355. alpha-L-fucoside fucohydrolase, EC 3.2.1.51
   H2O + alpha-L-Fucoside -> Alcohol + L-Fucose  (cytosol)

356. tRNA-guanine:queuine tRNA-ribosyltransferase, EC 2.4.2.29
   Base Q + tRNA guanine -> H+ + Guanine + tRNA queuine  (cytosol)

357. Monoamide of a dicarboxylic acid amidohydrolase, EC 3.5.1.3
   H2O + Monoamide of a dicarboxylic acid -> NH3 + Dicarboxylate  (cytosol)

358. NADH:protein-disulfide oxidoreductase, EC 1.8.1.8
   NAD + Protein dithiol -> NADH + H+ + Protein disulfide  (cytosol)

359. NADPH:protein-disulfide oxidoreductase, EC 1.8.1.8
   NADP + Protein dithiol <-> NADPH + H+ + Protein disulfide  (cytosol)

360. UDPglucose:poly(glycerol-phosphate) alpha-D-glucosyltransferase, EC 2.4.1.52
   UDP-glucose + (Glycerophosphate)n <-> UDP + alpha-D-Glucosylpoly(glycerol phosphate)  (cytosol)

361. S-(2-Hydroxyacyl)glutathione hydrolase, EC 3.1.2.6
   H2O + S-(2-Hydroxyacyl)glutathione -> GSH + 2-Hydroxy carboxylate  (cytosol)

362. arsenate reductase, EC 1.20.4.1
   2 GSH + 2 H+ + Arsenate <-> H2O + Oxidized glutathione + Arsenite  (cytosol)

363. Aminoacyl-tRNA aminoacylhydrolase, EC 3.1.1.29
   H2O + N-Substituted aminoacyl-tRNA -> H+ + tRNA + N-Substituted amino acid  (cytosol)

364. biotin-carboxyl-carrier-protein:carbon-dioxide ligase (ADP-forming), EC 6.3.4.14
   ATP + H2CO3 + Holo-[carboxylase] <-> ADP + Phosphate + H+ + Carboxybiotin-carboxyl-carrier protein  (cytosol)

365. Digalactosyl-diacylglycerol galactohydrolase, EC 3.2.1.22
   H2O + DGDG -> Galactose + MGDG  (cytosol)

366. D-Galactosyl-N-acetyl-D-galactosaminyl-(N-acetylneuraminyl)-D-, EC 3.2.1.23
   H2O + GM1 -> Galactose + GM2  (cytosol)

367. Cyanoglycoside glucohydrolase, EC 3.2.1.21
   H2O + Cyanoglycoside -> D-Glucose + Cyanohydrin  (cytosol)

368. rxn06889, EC 1.1.1.1
   cis-3-Chloro-2-propene-1-ol -> 2 H+ + cis-3-Chloroallyl aldehyde  (cytosol)

369. Formyl-L-methionyl peptide amidohydrolase, EC 3.5.1.88
   H2O + Formyl-L-methionyl peptide <-> Formate + H+ + Methionyl peptide  (cytosol)

370. rxn07056, EC 3.5.1.1, 3.5.1.2, 3.5.1.3, 3.5.1.4, 3.5.1.5, 3.5.1.6, 3.5.1.12, 3.5.1.19, 3.5.1.20, 3.5.1.29, 3.5.1.30, 3.5.1.35, 3.5.1.38, 3.5.1.42, 3.5.1.43, 3.5.1.44
   H2O + Amide -> NH3 + Carboxylic acid  (cytosol)

371. rxn07310, EC 2.5.1.46
   [enzyme]-lysine + Dehydrospermidine <-> 1,3-Propanediamine + N-(4-Aminobutylidene)-[enzyme]-lysine  (cytosol)

372. Spermidine:eIF5A-lysine 4-aminobutyltransferase, EC 2.5.1.46
   Spermidine + [enzyme]-lysine <-> H+ + 1,3-Propanediamine + [eIF5A-precursor]-deoxyhypusine  (cytosol)

373. Spermidine dehydrogenase
   4-Aminobutanal + 1,3-Propanediamine + FADH2 -> H2O + FAD + Spermidine  (cytosol)

374. rxn07309, EC 2.5.1.46
   NADH + H+ + N-(4-Aminobutylidene)-[enzyme]-lysine -> NAD + [eIF5A-precursor]-deoxyhypusine  (cytosol)

375. FAD AMP-lyase (cyclic-FMN-forming), EC 4.6.1.15
   AMP + Riboflavin cyclic-4',5'-phosphate -> FAD  (cytosol)

376. 3-oxoacyl-[acyl-carrier-protein] reductase (n-C12:1), EC 1.1.1.100
   NADPH + H+ + 3-oxo-cis-dodec-5-enoyl-[acyl-carrier protein] -> NADP + (R)-3-hydroxy-cis-dodec-5-enoyl-[acyl-carrier protein]  (cytosol)

377. 3-oxoacyl-[acyl-carrier-protein] reductase (n-C14:1), EC 1.1.1.100
   NADPH + H+ + 3-oxo-cis-myristol-7-eoyl-[acyl-carrier protein] -> NADP + (R)-3-hydroxy-cis-myristol-7-eoyl-[acyl-carrier protein]  (cytosol)

378. 3-oxoacyl-[acyl-carrier-protein] reductase (n-C16:1), EC 1.1.1.100
   NADPH + H+ + 3-oxo-cis-palm-9-eoyl-[acyl-carrier protein] -> NADP + (R)-3-hydroxy-cis-palm-9-eoyl-[acyl-carrier protein]  (cytosol)

379. 3-oxoacyl-[acyl-carrier-protein] reductase (n-C18:0), EC 1.1.1.100
   NADPH + H+ + 3-Oxooctadecanoyl-[acyl-carrier protein] -> NADP + R-3-Hydroxyoctadecanoyl-acyl-carrierprotein-  (cytosol)

380. 3-oxoacyl-[acyl-carrier-protein] reductase (n-C18:1), EC 1.1.1.100
   NADPH + H+ + 3-oxo-cis-vacc-11-enoyl-[acyl-carrier protein] -> NADP + (R)-3-hydroxy-cis-vacc-11-enoyl-[acyl-carrier protein]  (cytosol)

381. 3-oxoacyl-[acyl-carrier-protein] reductase (n-C4:0), EC 1.1.1.100
   NADPH + H+ + Acetoacetyl-ACP -> NADP + (R)-3-Hydroxyacyl-[acyl-carrier protein]  (cytosol)

382. N-acetyl-D-galactosamine 1-phosphatase (periplasm), EC 3.1.3.10
   H2O + N-Acetyl-D-galactosamine 1-phosphate -> Phosphate + H+ + N-Acetyl-D-chondrosamine  (cytosol)

383. N-acetyl-D-glucosamine 1-phosphatase (periplasm), EC 3.1.3.10
   H2O + N-Acetyl-D-glucosamine1-phosphate -> Phosphate + H+ + N-Acetyl-D-glucosamine  (cytosol)

384. Biotin synthase, EC 2.8.1.6
   S-Adenosyl-L-methionine + S + Dethiobiotin -> L-Methionine + H+ + BIOT + 5'-Deoxyadenosine  (cytosol)

385. diacylglycerol kinase (n-C12:0), EC 2.7.1.107
   ATP + 1,2-Diacyl-sn-glycerol didodecanoyl -> ADP + 1,2-didodecanoyl-sn-glycerol 3-phosphate  (cytosol)

386. diacylglycerol kinase (n-C14:0), EC 2.7.1.107
   ATP + 1,2-Diacyl-sn-glycerol ditetradecanoyl -> ADP + 1,2-ditetradecanoyl-sn-glycerol 3-phosphate  (cytosol)

387. diacylglycerol kinase (n-C14:1), EC 2.7.1.107
   ATP + 1,2-Diacyl-sn-glycerol ditetradec-7-enoyl -> ADP + 1,2-ditetradec-7-enoyl-sn-glycerol 3-phosphate  (cytosol)

388. diacylglycerol kinase (n-C16:0), EC 2.7.1.107
   ATP + 1,2-Diacyl-sn-glycerol dihexadecanoyl -> ADP + 1,2-dihexadecanoyl-sn-glycerol 3-phosphate  (cytosol)

389. diacylglycerol kinase (n-C16:1), EC 2.7.1.107
   ATP + 1,2-Diacyl-sn-glycerol dihexadec-9-enoyl -> ADP + 1,2-dihexadec-9-enoyl-sn-glycerol 3-phosphate  (cytosol)

390. diacylglycerol kinase (n-C18:0), EC 2.7.1.107
   ATP + 1,2-Diacyl-sn-glycerol dioctadecanoyl -> ADP + 1,2-dioctadecanoyl-sn-glycerol 3-phosphate  (cytosol)

391. diacylglycerol kinase (n-C18:1), EC 2.7.1.107
   ATP + 1,2-Diacyl-sn-glycerol dioctadec-11-enoyl -> ADP + 1,2-dioctadec-11-enoyl-sn-glycerol 3-phosphate  (cytosol)

392. enoyl-[acyl-carrier-protein] reductase (NADH) (n-C12:1), EC 1.3.1.9
   NADH + H+ + trans-3-cis-5-dodecenoyl-[acyl-carrier protein] -> NAD + cis-dodec-5-enoyl-[acyl-carrier protein]  (cytosol)

393. enoyl-[acyl-carrier-protein] reductase (NADPH) (n-C12:1), EC 1.3.1.10
   NADPH + H+ + trans-3-cis-5-dodecenoyl-[acyl-carrier protein] -> NADP + cis-dodec-5-enoyl-[acyl-carrier protein]  (cytosol)

394. enoyl-[acyl-carrier-protein] reductase (NADH) (n-C14:1), EC 1.3.1.9
   NADH + H+ + trans-3-cis-7-myristoleoyl-[acyl-carrier protein] -> NAD + Tetradecenoyl-ACP  (cytosol)

395. fatty-acyl-ACP hydrolase, EC 3.1.2.14
   H2O + Tetradecenoyl-ACP -> H+ + ACP + tetradecenoate  (cytosol)

396. enoyl-[acyl-carrier-protein] reductase (NADPH) (n-C14:1), EC 1.3.1.10
   NADPH + H+ + trans-3-cis-7-myristoleoyl-[acyl-carrier protein] -> NADP + Tetradecenoyl-ACP  (cytosol)

397. enoyl-[acyl-carrier-protein] reductase (NADH) (n-C16:1), EC 1.3.1.9
   NADH + H+ + trans-3-cis-9-palmitoleoyl-[acyl-carrier protein] -> NAD + Hexadecenoyl-ACP  (cytosol)

398. fatty-acyl-ACP hydrolase, EC 3.1.2.14
   H2O + Hexadecenoyl-ACP -> H+ + ACP + hexadecenoate  (cytosol)

399. enoyl-[acyl-carrier-protein] reductase (NADPH) (n-C16:1), EC 1.3.1.10
   NADPH + H+ + trans-3-cis-9-palmitoleoyl-[acyl-carrier protein] -> NADP + Hexadecenoyl-ACP  (cytosol)

400. enoyl-[acyl-carrier-protein] reductase (NADH) (n-C18:0), EC 1.3.1.9
   NADH + H+ + trans-octadec-2-enoyl-[acyl-carrier protein] -> NAD + Octadecanoyl-ACP  (cytosol)

401. enoyl-[acyl-carrier-protein] reductase (NADPH) (n-C18:0), EC 1.3.1.10
   NADPH + H+ + trans-octadec-2-enoyl-[acyl-carrier protein] -> NADP + Octadecanoyl-ACP  (cytosol)

402. enoyl-[acyl-carrier-protein] reductase (NADH) (n-C18:1), EC 1.3.1.9
   NADH + H+ + trans-3-cis-11-vacceoyl-[acyl-carrier protein] -> NAD + Octadecenoyl-ACP  (cytosol)

403. fatty-acyl-ACP hydrolase, EC 3.1.2.14
   H2O + Octadecenoyl-ACP -> H+ + ACP + octadecenoate  (cytosol)

404. enoyl-[acyl-carrier-protein] reductase (NADPH) (n-C18:1), EC 1.3.1.10
   NADPH + H+ + trans-3-cis-11-vacceoyl-[acyl-carrier protein] -> NADP + Octadecenoyl-ACP  (cytosol)

405. fatty-acid-CoA ligase (hexanoate transport via vectoral Co-A coupling), EC 6.2.1.3
   ATP + CoA + H+ + Hexanoate -> PPi + AMP + Hexanoyl-CoA  (cytosol)

406. D-galactose 1-phosphatase, EC 3.1.3.10
   H2O + D-Galactose 1-phosphate -> Phosphate + H+ + Galactose  (cytosol)

407. Glycerophosphodiester phosphodiesterase (Glycerophosphoserine), EC 3.1.4.46
   H2O + Glycerophosphoserine -> L-Serine + Glycerol-3-phosphate  (cytosol)

408. Glycerophosphodiester phosphodiesterase (Glycerophosphoglycerol), EC 3.1.4.46
   H2O + Glycerophosphoglycerol -> Glycerol-3-phosphate + Glycerol  (cytosol)

409. Lysyl-tRNA synthetase, EC 6.1.1.6
   ATP + L-Lysine + H+ + tRNA(Lys) -> PPi + AMP + L-Lysine-tRNA (Lys)  (cytosol)

410. murein L,D-carboxypeptidase (murein5px4p) (periplasm), EC 3.4.17.13
   H2O + two disacharide linked murein units, pentapeptide crosslinked tetrapeptide (A2pm->D-ala) (middle of chain) <-> Ala-Ala + two disacharide linked murein units, tripeptide crosslinked tetrapeptide (A2pm->D-ala) (middle of chain)  (cytosol)

411. murein L,D-carboxypeptidase (murein5p5p) (periplasm), EC 3.4.17.13
   H2O + two linked disacharide pentapeptide murein units (uncrosslinked, middle of chain) <-> Ala-Ala + two linked disacharide pentapeptide and tripeptide murein units (uncrosslinked, middle of chain)  (cytosol)

412. 5'-nucleotidase (dIMP), EC 3.1.3.5
   H2O + dIMP -> Phosphate + H+ + Deoxyinosine  (cytosol)

413. Nucleoside triphosphate tripolyhydrolase, EC 3.1.5.1
   H2O + GTP -> H+ + Guanosine + Triphosphate  (cytosol)

414. phosphoadenylyl-sulfate reductase (glutaredoxin), EC 1.8.4.8
   3-phosphoadenylylsulfate + glutaredoxin (reduced) -> Adenosine 3-5-bisphosphate + Sulfite + glutaredoxin (oxidized)  (cytosol)

415. Adenosine 3',5'-bisphosphate 3'(2')-phosphohydrolase, EC 3.1.3.7
   H2O + Adenosine 3-5-bisphosphate -> Phosphate + AMP + H+  (cytosol)

416. polyphosphate kinase, EC 2.7.4.1
   ATP + Phosphate + H+ <-> ADP + PPi  (cytosol)

417. 1,4-alpha-glucan branching enzyme, EC 2.4.1.18
   Amylose <-> Glycogen  (cytosol)

418. cpd00155 phosphorylase, EC 2.4.1.1
   Phosphate + H+ + Glycogen <-> Glucose-1-phosphate + glycogen(n-1)  (cytosol)

419. glycogen phosphorylase, EC 2.4.1.1
   Phosphate + H+ + branching glycogen <-> Glucose-1-phosphate + glycogen(n-1)branch  (cytosol)

420. glycogen synthase (ADPGlc), EC 2.4.1.21
   ADPglucose + glycogen(n-1) <-> ADP + Glycogen  (cytosol)

421. 1,4-alpha-glucan branching enzyme (glycogen -> bglycogen), EC 2.4.1.18
   Glycogen <-> branching glycogen  (cytosol)

422. glycogen synthase (UDPGlc), EC 2.4.1.11
   UDP-glucose + glycogen(n-1) <-> UDP + Glycogen  (cytosol)

423. glutamate-5-semialdehyde dehydrogenase, EC 1.2.1.41
   NADH + L-Glutamyl 5-phosphate <-> NAD + Phosphate + L-Glutamate5-semialdehyde  (cytosol)

424. fatty-acyl-ACP hydrolase, EC 3.1.2.14
   H2O + Octadecynoyl-ACP -> H+ + ACP + octadecynoate  (cytosol)

425. fatty-acid--CoA ligase (octadecynoate), EC 6.2.1.3
   ATP + CoA + H+ + octadecynoate -> PPi + AMP + Octadecynoyl-CoA  (cytosol)

426. NADH dehydrogenase, mitochondrial, EC 1.6.99.3
   NADH + H+ + Ubiquinone-6 -> NAD + Ubiquinol-6  (cytosol)

427. biotin synthase, EC 2.8.1.6
   S + Dethiobiotin -> 2 H+ + BIOT  (cytosol)

428. 4-amino-5-hydroxymethyl-2-methylpyrimidine synthetase
   AIR -> Phosphate + Glycolaldehyde + Toxopyrimidine  (cytosol)

429. cytosine 5-methyltransferase, EC 2.1.1.37
   S-Adenosyl-L-methionine + Cytosine -> S-Adenosyl-homocysteine + H+ + 5-Methylcytosine  (cytosol)

430. dihydroxy-acid dehydratase (2,3-dihydroxy-3-methylpentanoate), EC 4.2.1.9
   2,3-Dihydroxy-3-methylvalerate -> H2O + (R)-2-Oxo-3-methylpentanoate  (cytosol)

431. alpha-amylase, EC 3.2.1.1
   Starch <-> Dextrin  (cytosol)

432. alpha-N-arabinofuranosidase, EC 3.2.1.55
   2 H2O + Arabinan <-> 3 L-Arabinose  (cytosol)

433. xylan 1,4-beta-xylosidase, EC 3.2.1.37
   H2O + 1,4-beta-D-Xylan <-> Xylose  (cytosol)

434. fatty-acid--CoA ligase (Iso-C16:1), EC 6.2.1.3
   ATP + CoA + Fatty acid (Iso-C16:1) -> PPi + AMP + Iso-C16:1 CoA  (cytosol)

435. fatty-acid--CoA ligase (anteiso-C17:1), EC 6.2.1.3
   ATP + CoA + Fatty acid (Anteiso-C17:1) -> PPi + AMP + Anteiso-C17:1 CoA  (cytosol)

436. fatty-acid--CoA ligase (Iso-C17:1), EC 6.2.1.3
   ATP + CoA + Fatty acid (Iso-C17:1) -> PPi + AMP + Iso-C17:1 CoA  (cytosol)

437. dCMP deaminase (CMP), EC 3.5.4.12
   H2O + CMP + H+ -> NH3 + UMP  (cytosol)

438. NAD kinase (GTP), EC 2.7.1.23
   NAD + GTP -> NADP + GDP  (cytosol)

439. NAD kinase (dGTP), EC 2.7.1.23
   NAD + dGTP -> NADP + dGDP  (cytosol)

440. NAD kinase (dTTP), EC 2.7.1.23
   NAD + TTP -> NADP + dTDP  (cytosol)

441. cob(I)alamin adenosyltransferase, EC 2.5.1.17
   H2O + ATP + Cbl <-> Phosphate + PPi + Calomide  (cytosol)

442. Phosphatidylglycerol phosphate phosphatase (Ecoli), EC 3.1.3.27
   H2O + Phosphatidylglycerophosphate -> Phosphate + H+ + Phospatidylglycerol (Ecoli)  (cytosol)

443. CDP-glycerol:poly(glycerophosphate) glycerophosphotransferase, EC 2.7.8.12
   45 CDPglycerol + N-Acetyl-beta-D-mannosaminyl-1,4-N-acetyl-D- glucosaminyldiphosphoundecaprenol -> 45 CMP + Prenol-45n teichoic acid  (cytosol)

444. Poly(glycerol-phosphate) alpha-glucosyltransferase, EC 2.4.1.52
   45 UDP-glucose + Prenol-45n teichoic acid -> 45 UDP + Prenol-45n teichoic acid-glucose substituted  (cytosol)

445. isoheptadecanoyl-phosphatidylserine decarboxylase, EC 4.1.1.65
   CO2 + Diisoheptadecanoylphosphatidylethanolamine -> 2 H+ + Diisoheptadecanoylphosphatidylserine  (cytosol)

446. anteisoheptadecanoyl-phosphatidylserine decarboxylase, EC 4.1.1.65
   CO2 + Dianteisoheptadecanoylphosphatidylethanolamine -> 2 H+ + Dianteisoheptadecanoylphosphatidylserine  (cytosol)

447. isotetradecanoyl-phosphatidylserine decarboxylase, EC 4.1.1.65
   CO2 + Diisotetradecanoylphosphatidylethanolamine -> 2 H+ + Diisotetradecanoylphosphatidylserine  (cytosol)

448. isopentadecanoyl-phosphatidylserine decarboxylase, EC 4.1.1.65
   CO2 + Diisopentadecanoylphosphatidylethanolamine -> 2 H+ + Diisopentadecanoylphosphatidylserine  (cytosol)

449. anteisopentadecanoyl-phosphatidylserine decarboxylase, EC 4.1.1.65
   CO2 + Dianteisopentadecanoylphosphatidylethanolamine -> 2 H+ + Dianteisopentadecanoylphosphatidylserine  (cytosol)

450. isohexadecanoyl-phosphatidylserine decarboxylase, EC 4.1.1.65
   CO2 + Diisohexadecanoylphosphatidylethanolamine -> 2 H+ + Diisohexadecanoylphosphatidylserine  (cytosol)

451. isoheptadecanoyl-Diacylglycerol kinase, EC 2.7.1.107
   ATP + 1,2-Diisoheptadecanoyl-sn-glycerol -> ADP + 1,2-diisoheptadecanoyl-sn-glycerol 3-phosphate  (cytosol)

452. anteisoheptadecanoyl-Diacylglycerol kinase, EC 2.7.1.107
   ATP + 1,2-Dianteisoheptadecanoyl-sn-glycerol -> ADP + 1,2-dianteisoheptadecanoyl-sn-glycerol 3-phosphate  (cytosol)

453. isotetradecanoyl-Diacylglycerol kinase, EC 2.7.1.107
   ATP + 1,2-Diisotetradecanoyl-sn-glycerol -> ADP + 1,2-diisotetradecanoyl-sn-glycerol 3-phosphate  (cytosol)

454. isopentadecanoyl-Diacylglycerol kinase, EC 2.7.1.107
   ATP + 1,2-Diisopentadecanoyl-sn-glycerol -> ADP + 1,2-diisopentadecanoyl-sn-glycerol 3-phosphate  (cytosol)

455. anteisopentadecanoyl-Diacylglycerol kinase, EC 2.7.1.107
   ATP + 1,2-Dianteisopentadecanoyl-sn-glycerol -> ADP + 1,2-dianteisopentadecanoyl-sn-glycerol 3-phosphate  (cytosol)

456. isohexadecanoyl-Diacylglycerol kinase, EC 2.7.1.107
   ATP + 1,2-Diisohexadecanoyl-sn-glycerol -> ADP + 1,2-diisohexadecanoyl-sn-glycerol 3-phosphate  (cytosol)

457. palmitoyl-lipoteichoic acid synthesis (n=24), linked, unsubstituted, EC 2.7.8.12
   24 CDPglycerol + Diglucosyl-1,2 dipalmitoylglycerol -> 24 CMP + Palmitoyllipoteichoic acid (n=24), linked, unsubstituted  (cytosol)

458. palmitoyl-lipoteichoic acid synthesis (n=24), linked, glucose substituted, EC 2.4.1.52
   24 UDP-glucose + Palmitoyllipoteichoic acid (n=24), linked, unsubstituted -> 24 UDP + Palmitoyllipoteichoic acid (n=24), linked, glucose substituted  (cytosol)

459. myristoyl-lipoteichoic acid synthesis (n=24), linked, unsubstituted, EC 2.7.8.12
   24 CDPglycerol + Diglucosyl-1,2 dimyristoylglycerol -> 24 CMP + Myristoyllipoteichoic acid (n=24), linked, unsubstituted  (cytosol)

460. myristoyl-lipoteichoic acid synthesis (n=24), linked, glucose substituted, EC 2.4.1.52
   24 UDP-glucose + Myristoyllipoteichoic acid (n=24), linked, unsubstituted -> 24 UDP + Myristoyllipoteichoic acid (n=24), linked, glucose substituted  (cytosol)

461. stearoyl-lipoteichoic acid synthesis (n=24), linked, unsubstituted, EC 2.7.8.12
   24 CDPglycerol + Diglucosyl-1,2 distearoylglycerol -> 24 CMP + Stearoyllipoteichoic acid (n=24), linked, unsubstituted  (cytosol)

462. stearoyl-lipoteichoic acid synthesis (n=24), linked, glucose substituted, EC 2.4.1.52
   24 UDP-glucose + Stearoyllipoteichoic acid (n=24), linked, unsubstituted -> 24 UDP + Stearoyllipoteichoic acid (n=24), linked, glucose substituted  (cytosol)

463. isoheptadecanoyl-lipoteichoic acid synthesis (n=24), linked, unsubstituted, EC 2.7.8.12
   24 CDPglycerol + Diglucosyl-1,2 diisoheptadecanoylglycerol -> 24 CMP + Isoheptadecanoyllipoteichoic acid (n=24), linked, unsubstituted  (cytosol)

464. isoheptadecanoyl-lipoteichoic acid synthesis (n=24), linked, glucose substituted, EC 2.4.1.52
   24 UDP-glucose + Isoheptadecanoyllipoteichoic acid (n=24), linked, unsubstituted -> 24 UDP + Isoheptadecanoyllipoteichoic acid (n=24), linked, glucose substituted  (cytosol)

465. anteisoheptadecanoyl-lipoteichoic acid synthesis (n=24), linked, unsubstituted, EC 2.7.8.12
   24 CDPglycerol + Diglucosyl-1,2 dianteisoheptadecanoylglycerol -> 24 CMP + Anteisoheptadecanoyllipoteichoic acid (n=24), linked, unsubstituted  (cytosol)

466. anteisoheptadecanoyl-lipoteichoic acid synthesis (n=24), linked, glucose substituted, EC 2.4.1.52
   24 UDP-glucose + Anteisoheptadecanoyllipoteichoic acid (n=24), linked, unsubstituted -> 24 UDP + Anteisoheptadecanoyllipoteichoic acid (n=24), linked, glucose substituted  (cytosol)

467. isotetradecanoyl-lipoteichoic acid synthesis (n=24), linked, unsubstituted, EC 2.7.8.12
   24 CDPglycerol + Diglucosyl-1,2 diisotetradecanoylglycerol -> 24 CMP + Isotetradecanoyllipoteichoic acid (n=24), linked, unsubstituted  (cytosol)

468. isotetradecanoyl-lipoteichoic acid synthesis (n=24), linked, glucose substituted, EC 2.4.1.52
   24 UDP-glucose + Isotetradecanoyllipoteichoic acid (n=24), linked, unsubstituted -> 24 UDP + Isotetradecanoyllipoteichoic acid (n=24), linked, glucose substituted  (cytosol)

469. isopentadecanoyl-lipoteichoic acid synthesis (n=24), linked, unsubstituted, EC 2.7.8.12
   24 CDPglycerol + Diglucosyl-1,2 diisopentadecanoylglycerol -> 24 CMP + Isopentadecanoyllipoteichoic acid (n=24), linked, unsubstituted  (cytosol)

470. isopentadecanoyl-lipoteichoic acid synthesis (n=24), linked, glucose substituted, EC 2.4.1.52
   24 UDP-glucose + Isopentadecanoyllipoteichoic acid (n=24), linked, unsubstituted -> 24 UDP + Isopentadecanoyllipoteichoic acid (n=24), linked, glucose substituted  (cytosol)

471. anteisopentadecanoyl-lipoteichoic acid synthesis (n=24), linked, unsubstituted, EC 2.7.8.12
   24 CDPglycerol + Diglucosyl-1,2 dianteisopentadecanoylglycerol -> 24 CMP + Anteisopentadecanoyllipoteichoic acid (n=24), linked, unsubstituted  (cytosol)

472. anteisopentadecanoyl-lipoteichoic acid synthesis (n=24), linked, glucose substituted, EC 2.4.1.52
   24 UDP-glucose + Anteisopentadecanoyllipoteichoic acid (n=24), linked, unsubstituted -> 24 UDP + Anteisopentadecanoyllipoteichoic acid (n=24), linked, glucose substituted  (cytosol)

473. isohexadecanoyl-lipoteichoic acid synthesis (n=24), linked, unsubstituted, EC 2.7.8.12
   24 CDPglycerol + Diglucosyl-1,2 diisohexadecanoylglycerol -> 24 CMP + Isohexadecanoyllipoteichoic acid (n=24), linked, unsubstituted  (cytosol)

474. isohexadecanoyl-lipoteichoic acid synthesis (n=24), linked, glucose substituted, EC 2.4.1.52
   24 UDP-glucose + Isohexadecanoyllipoteichoic acid (n=24), linked, unsubstituted -> 24 UDP + Isohexadecanoyllipoteichoic acid (n=24), linked, glucose substituted  (cytosol)

475. fatty-acid--CoA ligase (Iso-C14:0), EC 6.2.1.3
   ATP + CoA + H+ + fa1 -> PPi + AMP + Iso-C14:0 CoA  (cytosol)

476. fatty-acid--CoA ligase (anteiso-C15:0), EC 6.2.1.3
   ATP + CoA + H+ + fa4 -> PPi + AMP + Anteiso-C15:0 CoA  (cytosol)

477. fatty-acid--CoA ligase (Iso-C15:0), EC 6.2.1.3
   ATP + CoA + H+ + fa3 -> PPi + AMP + Iso-C15:0 CoA  (cytosol)

478. fatty-acid--CoA ligase (Iso-C16:0), EC 6.2.1.3
   ATP + CoA + H+ + fa6 -> PPi + AMP + Iso-C16:0 CoA  (cytosol)

479. fatty-acid--CoA ligase (anteiso-C17:0), EC 6.2.1.3
   ATP + CoA + H+ + fa12 -> PPi + AMP + Anteiso-C17:0 CoA  (cytosol)

480. fatty-acid--CoA ligase (Iso-C17:0), EC 6.2.1.3
   ATP + CoA + H+ + fa11 -> PPi + AMP + Iso-C17:0 CoA  (cytosol)

481. S-Adenosyl-L-methionine:tRNA (guanine-N1-)-methyltransferase, EC 2.1.1.31
   S-Adenosyl-L-methionine + tRNA guanine -> S-Adenosyl-homocysteine + H+ + tRNA containing N1-methylguanine  (cytosol)

482. S-Adenosyl-L-methionine:tRNA (guanine-N7-)-methyltransferase, EC 2.1.1.33
   S-Adenosyl-L-methionine + tRNA guanine -> S-Adenosyl-homocysteine + tRNA containing N7-methylguanine  (cytosol)

483. S-Adenosyl-L-methionine:tRNA (guanosine-2'-O-)-methyltransferase, EC 2.1.1.34
   S-Adenosyl-L-methionine + tRNA guanine -> S-Adenosyl-homocysteine + H+ + tRNA containing 2'-O-methylguanosine  (cytosol)

484. rxn11599, EC 3.5.2.6
   H2O + Penicillin G -> H+ + Benzylpenicilloic acid  (cytosol)

485. 4-(phosphonooxy)threonine:NAD oxidoreductase, EC 1.1.1.262
   NAD + 4-(Phosphonooxy)-threonine <-> NADH + CO2 + 3-Amino-2-oxopropyl phosphate  (cytosol)

486. Plasmenylcholine 2-acylhydrolase, EC 3.1.1.4
   H2O + Plasmenylcholine -> Carboxylic acid + H+ + 1-Alkenylglycerophosphocholine  (cytosol)

487. ferrochelatase
   Fe2+ + Protoporphyrin <-> Heme + 2 H+  (cytosol)

488. adenine phosphoribosyltransferase, EC 2.4.2.7
   PPi + AICAR <-> PRPP + C04051  (cytosol)

489. 3-Hydroxybutyryl-CoA-hydratase
   H2O + Crotonyl-CoA <-> 3-Hydroxybutyryl-CoA  (cytosol)

490. 3-Hydroxybutyryl-CoA-reductase
   NAD + 3-Hydroxybutyryl-CoA <-> NADH + H+ + Acetoacetyl-CoA  (cytosol)

491. ferredoxin-NADP reductase, EC 1.18.1.2
   NADP + H+ + ferrodoxin (reduced form 4:2) <-> NADPH + ferrodoxin (oxidized form 4:2)  (cytosol)

492. D-lactate dehydrogenase, EC 1.1.2.4
   D-Lactate + Menaquinone 7 -> Pyruvate + mql7  (cytosol)

493. D-lactate dehydrogenase, EC 1.1.2.4
   D-Lactate + methylmenaquinone 7 -> Pyruvate + methymenaquinol 7  (cytosol)

494. NADH dehydrogenase (methylmenaquinone7 & no proton), EC 1.6.99.3
   NADH + H+ + methylmenaquinone 7 -> NAD + methymenaquinol 7  (cytosol)

495. proline oxidase, EC 1.5.1.2
   L-Proline + Ubiquinone-8 -> H+ + 1-Pyrroline-5-carboxylate + Ubiquinol-8  (cytosol)

496. Peptidoglycan subunit synthesis
   2 Undecaprenyl-diphospho-N-acetylmuramoyl--N-acetylglucosamine-L-ala-D-glu-meso-2-6-diaminopimeloyl-D-ala-D-ala -> 2 H+ + 2 Bactoprenyl diphosphate + two linked disacharide pentapeptide murein units (uncrosslinked, middle of chain)  (cytosol)

497. ATP:N-acetyl-D-hexosamine 1-phosphotransferase, EC 2.7.1.162
   ATP + N-Acetyl-D-hexosamine <-> ADP + N-Acetyl-alpha-D-hexosamine 1-phosphate  (cytosol)

498. [enzyme]-S-sulfanylcysteine:tRNA-uridine sulfurtransferase(ATP-hydrolysing), EC 2.8.1.4
   ATP + tRNA uridine + C15812 <-> PPi + AMP + C15811 + tRNA containing s2U  (cytosol)

499. Alditol:NAD+ 1-oxidoreductase, EC 1.1.1.21
   NADH + H+ + Aldose -> NAD + Alditol  (cytosol)

500. Alditol:NADP+ 1-oxidoreductase, EC 1.1.1.21
   NADP + Alditol <-> NADPH + H+ + Aldose  (cytosol)